A KEGG organism pathway
Organism: Providencia stuartii BE2467 (Prokaryotes > Bacteria > Enterobacteria > Providencia)
Projected from a reference pathway through KEGG orthologs, so not all of it need apply to this organism.

Reactions
  D-Fructose 6-phosphate <=> D-Mannose 6-phosphate. D-Mannose 6-phosphate <=> D-Fructose 6-phosphate (R00772, EC 5.3.1.8). Catalysed by mannose-6-phosphate isomerase: BGK56_03310.
  D-Fructose => D-Fructose 6-phosphate. ATP + D-Fructose <=> ADP + D-Fructose 6-phosphate (R00760, EC 2.7.1.4). Catalysed by fructokinase: BGK56_08180, BGK56_10095, BGK56_21250.
  D-Fructose 6-phosphate => D-Fructose 1,6-bisphosphate. ATP + D-Fructose 6-phosphate <=> ADP + D-Fructose 1,6-bisphosphate (R00756, EC 2.7.1.11). Catalysed by 6-phosphofructokinase 1: BGK56_13925.
  D-Fructose 1,6-bisphosphate => D-Fructose 6-phosphate. D-Fructose 1,6-bisphosphate + H2O <=> D-Fructose 6-phosphate + Orthophosphate (R00762, EC 3.1.3.11). Catalysed by fructose-1,6-bisphosphatase II: BGK56_00820; fructose-1,6-bisphosphatase I: BGK56_15010.
  D-Fructose 1,6-bisphosphate <=> D-Glyceraldehyde 3-phosphate. D-Fructose 1,6-bisphosphate <=> Glycerone phosphate + D-Glyceraldehyde 3-phosphate (R01068, EC 4.1.2.13). Catalysed by fructose-bisphosphate aldolase, class II: BGK56_09655; fructose-bisphosphate aldolase, class I: BGK56_04230.
  D-Glyceraldehyde 3-phosphate <=> Glycerone phosphate (R01015, EC 5.3.1.1). Catalysed by triosephosphate isomerase (TIM): BGK56_13950.
  D-Fructose 1-phosphate <=> Glycerone phosphate + D-Glyceraldehyde (R02568, EC 4.1.2.13). Catalysed by fructose-bisphosphate aldolase, class II: BGK56_09655; fructose-bisphosphate aldolase, class I: BGK56_04230.
  D-Fructose 1-phosphate => D-Fructose 1,6-bisphosphate. ATP + D-Fructose 1-phosphate <=> ADP + D-Fructose 1,6-bisphosphate (R13203, EC 2.7.1.56). Catalysed by 1-phosphofructokinase: BGK56_05130.
  D-Mannose => D-Mannose 6-phosphate. Protein N(pi)-phospho-L-histidine + D-Mannose <=> Protein histidine + D-Mannose 6-phosphate (R02630, EC 2.7.1.191). Catalysed by mannose PTS system EIIAB component: BGK56_03860; mannose PTS system EIIC component: BGK56_03865; mannose PTS system EIID component: BGK56_03870.
  D-Mannitol 1-phosphate <=> Mannitol. D-Mannitol 1-phosphate + H2O <=> Mannitol + Orthophosphate (R02167, EC 3.1.3.22). Catalysed by mannitol-1-/sugar-/sorbitol-6-phosphatase: BGK56_05760; mannitol-1-/sugar-/sorbitol-6-/2-deoxyglucose-6-phosphatase: BGK56_01290.

Compounds on the reference map, across all species
D-Fructose 6-phosphate; D-Fructose; GDP-mannose; Glycerone phosphate; D-Glyceraldehyde 3-phosphate; D-Mannose; (S)-Lactate; L-Sorbose; alpha-D-Glucose; D-Mannose 6-phosphate; GDP-L-fucose; D-Fructose 1,6-bisphosphate; Mannitol; (S)-Lactaldehyde; Mannan; L-Rhamnose; D-Glyceraldehyde; D-Mannose 1-phosphate; D-Mannitol 1-phosphate; beta-D-Fructose 2,6-bisphosphate; D-Sorbitol; L-Rhamnulose; GDP-D-mannuronate; L-Fucose; D-Fructose 1-phosphate; Sorbitol 6-phosphate; L-Fuculose 1-phosphate; L-Rhamnulose 1-phosphate; GDP-4-dehydro-6-deoxy-D-mannose; Fructan; D-Allose; L-Fuconate; L-Fuculose; (Alginate)n; L-Rhamnonate; L-Rhamnofuranose; 1,4-beta-D-Mannan; Sorbose 1-phosphate; D-Allose 6-phosphate; GDP-6-deoxy-D-talose; L-Fucose 1-phosphate; L-Rhamnono-1,4-lactone; GDP-6-deoxy-D-mannose; beta-D-Fructose 2-phosphate; 2-Dehydro-3-deoxy-L-fuconate; 2-Dehydro-3-deoxy-L-rhamnonate; (beta-D-Mannuronate)n; Oligouronide with 4-deoxy-alpha-L-erythro-hex-4-enopyranuronosyl group; ADP-mannose; 2-(alpha-D-Mannosyl)-3-phosphoglycerate; 2-O-(alpha-D-Mannosyl)-D-glycerate; L-Fucono-1,5-lactone; D-Allulose 6-phosphate; 2,4-Diketo-3-deoxy-L-fuconate; beta-L-Fucopyranose

The pathway described above: Fructose and mannose metabolism - Providencia stuartii BE2467
KEGG pathway psta00051
Class: Metabolism > Carbohydrate metabolism

Related pathways
  Glycolysis / Gluconeogenesis; Galactose metabolism; Ascorbate and aldarate metabolism; Amino sugar and nucleotide sugar metabolism; Pyruvate metabolism
